One subsystem of C_beijerinckii_13821 (DriesClose/Validation-PaRMMoSaHN), a genome-scale metabolic model of an organism or community that the file does not name: 28 reactions and 8 genes.

reaction | equation | compartment | EC | gene rule | PMID
Adenosine 5'-monophosphate phosphohydrolase | H2O + AMP => Phosphate + Adenosine | cytosol | 3.1.3.5 | EGBHEG_18525 | -
Adenosine ribohydrolase | H2O + Adenosine => Adenine + D-Ribose | cytosol | 3.2.2.1 | EGBHEG_08460 | -
Xanthosine ribohydrolase | H2O + Xanthosine <=> D-Ribose + XAN | cytosol | 3.2.2.1 | EGBHEG_08460 | -
N-D-ribosylpurine ribohydrolase | H2O + Nebularine <=> D-Ribose + Purine | cytosol | 3.2.2.1 | EGBHEG_08460 | -
N-D-ribosylpurine ribohydrolase | H2O + Nebularine <=> Purine + beta-D-Ribofuranose | cytosol | 3.2.2.1 | EGBHEG_08460 | -
Adenosine ribohydrolase | H2O + Adenosine <=> Adenine + beta-D-Ribofuranose | cytosol | 3.2.2.1 | EGBHEG_08460 | -
Guanosine ribohydrolase | H2O + Guanosine <=> Guanine + beta-D-Ribofuranose | cytosol | 3.2.2.1 | EGBHEG_08460 | -
Inosine ribohydrolase | H2O + Inosine <=> HYXN + beta-D-Ribofuranose | cytosol | 3.2.2.1 | EGBHEG_08460 | -
hypoxanthine:NAD+ oxidoreductase | H2O + NAD + HYXN <=> H+ + NADH + XAN | cytosol | 1.17.1.4 | EGBHEG_01185 or EGBHEG_01195 or EGBHEG_01200 or EGBHEG_25080 or EGBHEG_25085 or EGBHEG_25115 | -
Xanthosine ribohydrolase | H2O + Xanthosine <=> XAN + beta-D-Ribofuranose | cytosol | 3.2.2.1 | EGBHEG_08460 | -
Cytidine-5'-monophosphate phosphohydrolase | H2O + CMP => Phosphate + Cytidine | cytosol | 3.1.3.5 | EGBHEG_18525 | -
Uridine 5'-monophosphate phosphohydrolase | H2O + UMP => Phosphate + Uridine | cytosol | 3.1.3.5 | EGBHEG_18525 | -
Inosine 5'-monophosphate phosphohydrolase | H2O + IMP => Phosphate + Inosine | cytosol | 3.1.3.5 | EGBHEG_18525 | -
Inosine ribohydrolase | H2O + Inosine => D-Ribose + HYXN | cytosol | 3.2.2.1 | EGBHEG_08460 | -
Guanosine 5'-monophosphate phosphohydrolase | H2O + GMP => Phosphate + Guanosine | cytosol | 3.1.3.5 | EGBHEG_18525 | -
Guanosine ribohydrolase | H2O + Guanosine => D-Ribose + Guanine | cytosol | 3.2.2.1 | EGBHEG_08460 | -
Thymidylate 5'-phosphohydrolase | H2O + dTMP => Phosphate + Thymidine | cytosol | 3.1.3.5 | EGBHEG_18525 | -
2'-Deoxycytidine 5'-monophosphate phosphohydrolase | H2O + dCMP => Phosphate + Deoxycytidine | cytosol | 3.1.3.5 | EGBHEG_18525 | -
2'-Deoxyguanosine 5'-monophosphate phosphohydrolase | H2O + dGMP => Phosphate + Deoxyguanosine | cytosol | 3.1.3.5 | EGBHEG_18525 | -
2'-Deoxyadenosine 5'-monophosphate phosphohydrolase | H2O + dAMP => Phosphate + Deoxyadenosine | cytosol | 3.1.3.5 | EGBHEG_18525 | -
2'-Deoxyuridine 5'-monophosphate phosphohydrolase | H2O + dUMP => Phosphate + Deoxyuridine | cytosol | 3.1.3.5 | EGBHEG_18525 | -
Nicotinamide ribonucleotide phosphohydrolase | H2O + Nicotinamide ribonucleotide => Phosphate + N-Ribosylnicotinamide | cytosol | 3.1.3.5 | EGBHEG_18525 | -
N-Ribosylnicotinamide ribohydrolase | H2O + N-Ribosylnicotinamide => H+ + Nicotinamide + D-Ribose | cytosol | 3.2.2.1 | EGBHEG_08460 | -
N-ribosylnicotinamide ribohydrolase | H2O + N-Ribosylnicotinamide => H+ + Nicotinamide + beta-D-Ribofuranose | cytosol | 3.2.2.1 | EGBHEG_08460 | -
Xanthosine 5'-phosphate phosphohydrolase | H2O + XMP => Phosphate + Xanthosine | cytosol | 3.1.3.5 | EGBHEG_18525 | -
Nicotinate D-ribonucleotide phosphohydrolase | H2O + Nicotinate ribonucleotide => Phosphate + Nicotinate D-ribonucleoside | cytosol | 3.1.3.5 | EGBHEG_18525 | -
5'-ribonucleotide phosphohydrolase | H2O + 5'-Ribonucleotide => Phosphate + H+ + Ribonucleoside | cytosol | 3.1.3.5 | EGBHEG_18525 | -
5'-nucleotidase (dIMP) | H2O + dIMP => Phosphate + Deoxyinosine | cytosol | 3.1.3.5 | EGBHEG_18525 | -

Subsystem: guanosine nucleotides degradation I